Anoxybacillus_SEED_model (itsamit/GCM): D-Glutamine and D-glutamate metabolism
Organism: an organism or community that the file does not name
4 reactions and 3 genes.
The model file names no subsystems; reactions are grouped by the subsystem or pathway that their identifiers have in BiGG, VMH, KEGG or MetaCyc, so a group may be only a fragment of its pathway.

1. glutamate racemase, EC 5.1.1.3
   L-Glutamate <-> D-Glutamate  (cytosol_0)
   Genes: fig|6666666.1000596.peg.2394 or fig|6666666.1000596.peg.4803

2. D glutamate hydro lyase cyclizing 5 oxo D proline forming, EC 4.2.1.48
   D-Glutamate <-> H2O + 5-Oxo-D-proline  (cytosol_0)
   Genes: fig|6666666.1000596.peg.2335

3. UDP-N-acetylmuramoyl-L-alanine:D-glutamate ligase(ADP-forming), EC 6.3.2.9
   ATP + UDP-N-acetylmuramoyl-L-alanine + D-Glutamate -> Phosphate + H+ + ADP + UDP-N-acetylmuramoyl-L-alanyl-D-glutamate  (cytosol_0)
   Genes: unknown gene

4. UDP-N-acetylmuramate:L-alanine ligase (ADP-forming), EC 6.3.2.8
   ATP + L-Alanine + UDP-MurNAc -> Phosphate + ADP + H+ + UDP-N-acetylmuramoyl-L-alanine  (cytosol_0)
   Genes: unknown gene

Genes: fig|6666666.1000596.peg.2335, fig|6666666.1000596.peg.2394, fig|6666666.1000596.peg.4803